One subsystem of KBase model GCF_000015725.1, a genome-scale metabolic model of Methylibium petroleiphilum PM1: 5 reactions and 7 genes.
The model file names no subsystems; reactions are grouped by the subsystem or pathway that their identifiers have in BiGG, VMH, KEGG or MetaCyc, so a group may be only a fragment of its pathway.

- 3 NADH + 5 H+ + Nitrite => 2 H2O + 3 NAD + NH3 in the cytosol. ammonium-hydroxide:NADP+ oxidoreductase (EC 1.6.6.-, 1.7.1.15, 1.7.1.4), encoded by MPE_RS13005 or (MPE_RS11710 and MPE_RS11700 and MPE_RS11705).
- H+ + H2CO3 <=> H2O + CO2 in the cytosol. carbonate hydro-lyase (carbon-dioxide-forming) (EC 4.2.1.1), encoded by MPE_RS17005 and MPE_RS08575.
- 3 NADPH + 5 H+ + Nitrite => 2 H2O + 3 NADP + NH3 in the cytosol. Nitrite reductase (NAD(P)H) (EC 1.7.1.4), encoded by MPE_RS11700 or MPE_RS13005 or MPE_RS11705.
- H+ + H2CO3 + Cyanate <=> CO2 + Carbamate in the cytosol. Cyanate C-N-lyase (EC 4.2.1.104), encoded by MPE_RS17620.
- 2 H+ + Carbamate <=> CO2 + NH3 in the cytosol. carbamate hydro-lyase (EC 3.5.1.110, 4.2.1.104), encoded by MPE_RS17620.

Genes: MPE_RS13005, MPE_RS11710, MPE_RS11700, MPE_RS11705, MPE_RS17620, MPE_RS17005, MPE_RS08575

Subsystem: Nitrogen metabolism